Cardiolipin Biosynthesis CL(18:2(9Z,12Z)/18:2(9Z,12Z)/18:4(6Z,9Z,12Z,15Z)/14:0) (SMP0295535)

Organism: Mus musculus
Category: Metabolite Pathway / Metabolic

Description:
Cardiolipin (CL) is an important component of the inner mitochondrial membrane where it constitutes about 20% of the total lipid composition. It is essential for the optimal function of numerous enzymes that are involved in mitochondrial energy metabolism (Wikipedia). Cardiolipin biosynthesis occurs mainly in the mitochondria, but there also exists an alternative synthesis route for CDP-diacylglycerol that takes place in the endoplasmic reticulum. This second route may supplement this pathway. All membrane-localized enzymes are coloured dark green in the image. First, dihydroxyacetone phosphate (or glycerone phosphate) from glycolysis is used by the cytosolic enzyme glycerol-3-phosphate dehydrogenase [NAD(+)] to synthesize sn-glycerol 3-phosphate. Second, the mitochondrial outer membrane enzyme glycerol-3-phosphate acyltransferase esterifies an acyl-group to the sn-1 position of sn-glycerol 3-phosphate to form 1-acyl-sn-glycerol 3-phosphate (lysophosphatidic acid or LPA). Third, the enzyme 1-acyl-sn-glycerol-3-phosphate acyltransferase converts LPA into phosphatidic acid (PA or 1,2-diacyl-sn-glycerol 3-phosphate) by esterifying an acyl-group to the sn-2 position of the glycerol backbone. PA is then transferred to the inner mitochondrial membrane to continue cardiolipin synthesis. Fourth, magnesium-dependent phosphatidate cytidylyltransferase catalyzes the conversion of PA into CDP-diacylglycerol. Fifth, CDP-diacylglycerol--glycerol-3-phosphate 3-phosphatidyltransferase synthesizes phosphatidylglycerophosphate (PGP). Sixth, phosphatidylglycerophosphatase and protein-tyrosine phosphatase dephosphorylates PGP to form phosphatidylglycerol (PG). Last, cardiolipin synthase catalyzes the synthesis of cardiolipin by transferring a phosphatidyl group from a second CDP-diacylglycerol to PG. It requires a divalent metal cation cofactor.

Reactions among these elements:
1. Dihydroxyacetone phosphate + NADH => Glycerol 3-phosphate + NAD; enzyme: Glycerol-3-phosphate dehydrogenase [NAD(+)], cytoplasmic (Gpd1)
2. Linoleoyl-CoA + Glycerol 3-phosphate => Coenzyme A + LysoPA(18:2(9Z,12Z)/0:0); enzyme: Glycerol-3-phosphate acyltransferase (Gpam), glycerol-3-phosphate acyltransferase
3. LysoPA(18:2(9Z,12Z)/0:0) + Linoleoyl-CoA => PA(18:2(9Z,12Z)/18:2(9Z,12Z)) + Coenzyme A; enzyme: 1-Acyl-sn-glycerol-3-phosphate acyltransferase epsilon (Agpat5)
4. Cytidine triphosphate + PA(18:2(9Z,12Z)/18:2(9Z,12Z)) => Pyrophosphate + CDP-DG(18:2(9Z,12Z)/18:2(9Z,12Z)); enzyme: Phosphatidate cytidylyltransferase 2 (Cds2)
5. CDP-DG(18:2(9Z,12Z)/18:2(9Z,12Z)) + Glycerol 3-phosphate => PGP(18:2(9Z,12Z)/18:2(9Z,12Z)) + Cytidine monophosphate; enzyme: CDP-diacylglycerol--glycerol-3-phosphate 3-phosphatidyltransferase, mitochondrial (Pgs1)

Proteins:
Glycerol-3-phosphate dehydrogenase [NAD(+)], cytoplasmic (Gpd1, P13707); Glycerol-3-phosphate dehydrogenase [NAD(+)], cytoplasmic (Gpd1, Q5DTS5); 1-Acyl-sn-glycerol-3-phosphate acyltransferase epsilon (Agpat5, Q9D1E8); 1-acyl-sn-glycerol-3-phosphate acyltransferase epsilon (Agpat5, Q8CGN6); Phosphatidate cytidylyltransferase 2 (Cds2, Q99L43); Phosphatidate cytidylyltransferase 2 (Cds2, Q6NSU1); CDP-diacylglycerol--glycerol-3-phosphate 3-phosphatidyltransferase, mitochondrial (Pgs1, Q8BHF7); CDP-diacylglycerol--glycerol-3-phosphate 3-phosphatidyltransferase, mitochondrial (Pgs1, Q8R4R7); Phosphatidylglycerophosphatase and protein-tyrosine phosphatase 1 (Ptpmt1, Q66GT5); Phosphatidylglycerophosphatase and protein-tyrosine phosphatase 1 (Ptpmt1, Q9D622); Glycerol-3-phosphate acyltransferase; Cardiolipin synthase

Genes in the diagram:
Gpam, Crls1

Metabolites:
CDP-DG(18:2(9Z,12Z)/18:2(9Z,12Z)); Coenzyme A; Cytidine monophosphate; Cytidine triphosphate; Dihydroxyacetone phosphate; Glycerol 3-phosphate; Hydrogen Ion; Linoleoyl-CoA; LysoPA(18:2(9Z,12Z)/0:0); NAD; NADH; PA(18:2(9Z,12Z)/18:2(9Z,12Z)); PG(16:0/16:0); PGP(18:2(9Z,12Z)/18:2(9Z,12Z)); Phosphate; Pyrophosphate; Water

References:
PMID 3027100, PMID 3755721, PMID 3015943, PMID 1721057, PMID 16682971, PMID 16141072